Reactions with no subsystem in Prevotella micans DSM 21469 JCM 16134
Subsystem of AGORA2 Prevotella micans DSM 21469 JCM 16134, a genome-scale metabolic model of Prevotella micans DSM 21469 JCM 16134, version 2.01. It holds 3 reactions.

reaction | equation | compartment | EC | gene rule | PMID
Nucleoside-Diphosphate Kinase | dATP + dTDP <-> dADP + dTTP | cytoplasm | - | - | -
bio1 | 0.0079397 10-Formyltetrahydrofolate + 0.0079397 2-Demethylmenaquinone 8 + 0.0079397 5-Methyltetrahydrofolate + 0.0079397 acyl carrier protein + 0.0018061 Peptidoglycan polymer (n subunits) + 0.0079397 Adenosylcobalamin + 0.26756 L-alanine + 0.0079397 S-Adenosyl-L-methionine + 0.1934 L-arginine + 0.14833 L-asparagine + 0.14833 L-aspartate + 41.2914 ATP + 0.0079397 calcium(2+) + 0.0079397 Chloride + 0.0085871 cardiolipin (tetraoctadecanoyl, n-C18:0) + 0.0085871 cardiolipin (14-methyl-hexadecanoyl, anteiso-C17) + 0.0085871 cardiolipin (15-methyl-hexadecanoyl, iso-C17) + 0.0079397 CoA + 0.0079397 Co2+ + 0.025039 core oligosaccharide lipid A + 0.026124 CTP + 0.0079397 Cu2+ + 0.056954 L-cysteine + 0.014647 dATP + 0.012228 dCTP + 0.012228 dGTP + DNA replication + 0.02504 dTDP-L-rhamnose + 0.014647 dTTP + 0.0079397 FAD + 0.0079397 Fe2+ + 0.0079397 Fe3+ + 0.261 L-glutamine + 0.261 L-glutamate + 0.40933 Glycine + 0.0079397 Reduced glutathione + 0.042403 GTP + 41.257 H+ + 0.081948 L-histidine + 0.27043 L-isoleucine + 0.0079397 potassium + 0.02504 KDO(2)-lipid IV(A) with laurate + 0.34746 L-leucine + 0.3237 L-lysine + 0.1135 L-methionine + 0.0079397 magnesium + 0.0079397 Mn2+ + 0.0079397 Menaquinone 8 + 0.0079397 NAD+ + 0.0079397 NADP+ + 0.0085871 phosphatidylethanolamine (dioctadecanoyl, n-C18:0) + 0.0085871 Phosphatidylethanolamine (14-methyl-hexadecanoyl, anteiso-C17) + 0.0085871 Phosphatidylethanolamine (15-methyl-hexadecanoyl, iso-C17) + 0.0085871 Phosphatidylglycerol (dioctadecanoyl, n-C18:0) + 0.0085871 Phosphatidylglycerol (14-methyl-hexadecanoyl, anteiso-C17) + 0.0085871 Phosphatidylglycerol (15-methyl-hexadecanoyl, iso-C17) + 0.17619 L-phenylalanine + 0.0079397 Protoheme + 0.16103 L-proline + Protein biosynthesis + 0.0079397 Putrescine + 0.0079397 Pyridoxal 5-phosphate + 0.0079397 Ubiquinone-8 + 0.0079397 Riboflavin + RNA transcription + 0.21675 L-serine + 0.0079397 Siroheme + 0.0079397 sulfate + 0.0079397 Spermidine + 0.0079397 5,6,7,8-Tetrahydrofolate + 0.0079397 Thiamine diphosphate + 0.18684 L-threonine + 0.054496 L-tryptophan + 0.11104 L-tyrosine + 0.0018061 Undecaprenyl diphosphate + 0.028225 UTP + 0.30772 L-valine + 0.0079397 Zinc -> 0.0072242 Peptidoglycan polymer (n-1 subunits) + 41.257 ADP + 0.0079397 apoprotein + Produced biomass + 0.0079397 Cobinamide + 0.0079397 5,6-Dimethylbenzimidazole + 45.354 H2O + 41.2491 phosphate + 0.1849 Diphosphate | cytoplasm | - | - | -
Ribulose 5-Phosphate 3-Epimerase | 2 D-ribulose 5-phosphate(2-) <-> 2 D-xylulose 5-phosphate(2-) | cytoplasm | - | - | -